Propanoate metabolism in an organism or community that the file does not name
Subsystem of bin47.mdl (vicru93/Community-scale-metabolic-modelling-in-AD), a genome-scale metabolic model of an organism or community that the file does not name. It holds 5 reactions and 38 genes.
The model file names no subsystems; reactions are grouped by the subsystem or pathway that their identifiers have in BiGG, VMH, KEGG or MetaCyc, so a group may be only a fragment of its pathway.

reaction | equation | compartment | EC | gene rule | PMID
(S)-methylmalonyl-CoA carboxy-lyase (propanoyl-CoA-forming) | H+ + D-methylmalonyl-CoA → CO2 + Propionyl-CoA | cytosol | 4.1.1.94, 4.1.1.41, 7.2.4.3 | bin47.fa_assembly.RAST.CDS.1797 | -
Propane-1,3-diol:NAD+ 1-oxidoreductase | NADH + H+ + Propanal ⇌ NAD + Optal | cytosol | 1.1.1.1, 1.1.1.202 | bin47.fa_assembly.RAST.CDS.45 | -
Acetoacetyl-CoA:acetate CoA-transferase | Acetate + Acetoacetyl-CoA → Acetyl-CoA + Acetoacetate | cytosol | 2.8.3.8, 2.8.3.- | bin47.fa_assembly.RAST.CDS.1566_mRNA and bin47.fa_assembly.RAST.CDS.1566 and bin47.fa_assembly.RAST.CDS.1565 and bin47.fa_assembly.RAST.CDS.1565_mRNA | -
2-oxobutanoate:ferredoxin 2-oxidoreductase (CoA-propanoylating) | CoA + 2-Oxobutyrate + 2 Oxidizedferredoxin → CO2 + H+ + Propionyl-CoA + 2 Reducedferredoxin | cytosol | 1.2.7.1, 1.2.7.2 | (bin47.fa_assembly.RAST.CDS.1756_mRNA and bin47.fa_assembly.RAST.CDS.1756) or (bin47.fa_assembly.RAST.CDS.586 and bin47.fa_assembly.RAST.CDS.1671 and bin47.fa_assembly.RAST.CDS.1684_mRNA and bin47.fa_assembly.RAST.CDS.1681 and bin47.fa_assembly.RAST.CDS.1673_mRNA and bin47.fa_assembly.RAST.CDS.1760_mRNA and bin47.fa_assembly.RAST.CDS.585_mRNA and bin47.fa_assembly.RAST.CDS.585 and bin47.fa_assembly.RAST.CDS.1681_mRNA and bin47.fa_assembly.RAST.CDS.583_mRNA and bin47.fa_assembly.RAST.CDS.1683_mRNA and bin47.fa_assembly.RAST.CDS.1684 and bin47.fa_assembly.RAST.CDS.1673 and bin47.fa_assembly.RAST.CDS.584 and bin47.fa_assembly.RAST.CDS.1760 and bin47.fa_assembly.RAST.CDS.1674 and bin47.fa_assembly.RAST.CDS.1671_mRNA and bin47.fa_assembly.RAST.CDS.584_mRNA and bin47.fa_assembly.RAST.CDS.1682_mRNA and bin47.fa_assembly.RAST.CDS.1759_mRNA and bin47.fa_assembly.RAST.CDS.586_mRNA and bin47.fa_assembly.RAST.CDS.1683 and bin47.fa_assembly.RAST.CDS.1682 and bin47.fa_assembly.RAST.CDS.1674_mRNA and bin47.fa_assembly.RAST.CDS.1761 and bin47.fa_assembly.RAST.CDS.1759 and bin47.fa_assembly.RAST.CDS.583 and bin47.fa_assembly.RAST.CDS.1761_mRNA and bin47.fa_assembly.RAST.CDS.1758_mRNA and bin47.fa_assembly.RAST.CDS.1758) | -
1-aminocyclopropane-1-carboxylate aminohydrolase (isomerizing) | NH3 + 2-Oxobutyrate → 1-Aminocyclopropane-1-carboxylate + H2O | cytosol | 4.1.99.4, 3.5.99.7 | - | -